A KEGG organism pathway
Organism: Stieleria maiorica (Prokaryotes > Bacteria > Planctomycetota > Stieleria) (part 1 of 2)
The steps and any description are KEGG's general ones. This genome's genes are matched to them by orthology.

Reaction sequence 1:
(1) L-Glutamyl-tRNA(Glu) => (S)-4-Amino-5-oxopentanoate. L-Glutamyl-tRNA(Glu) + NADPH + H+ <=> (S)-4-Amino-5-oxopentanoate + tRNA(Glu) + NADP+ (R04109, EC 1.2.1.70). Catalysed by glutamyl-tRNA reductase: hemA (Mal15_70120).
(2) (S)-4-Amino-5-oxopentanoate => 5-Aminolevulinate. 5-Aminolevulinate <=> (S)-4-Amino-5-oxopentanoate (R02272, EC 5.4.3.8). Catalysed by glutamate-1-semialdehyde 2,1-aminomutase: hemL (Mal15_35850).
(3) 5-Aminolevulinate => Porphobilinogen. 2 5-Aminolevulinate <=> Porphobilinogen + 2 H2O (R00036, EC 4.2.1.24). Catalysed by porphobilinogen synthase: hemB (Mal15_41080).
(4) Porphobilinogen => Hydroxymethylbilane. 4 Porphobilinogen + H2O <=> Hydroxymethylbilane + 4 Ammonia (R00084, EC 2.5.1.61). Catalysed by hydroxymethylbilane synthase: hemC (Mal15_16120).
(5) Hydroxymethylbilane => Uroporphyrinogen III. Hydroxymethylbilane <=> Uroporphyrinogen III + H2O (R03165, EC 4.2.1.75). Catalysed by uroporphyrinogen III methyltransferase / synthase: nasF (Mal15_00110).
(6) Uroporphyrinogen III => Coproporphyrinogen III. Uroporphyrinogen III <=> Coproporphyrinogen III + 4 CO2 (R03197, EC 4.1.1.37). Catalysed by uroporphyrinogen decarboxylase: hemE (Mal15_25450).
(7) Coproporphyrinogen III => Coproporphyrin III. Coproporphyrinogen III + 3 Oxygen <=> Coproporphyrin III + 3 Hydrogen peroxide (R04178, EC 1.3.3.15). Catalysed by protoporphyrinogen/coproporphyrinogen III oxidase: hemY_2 (Mal15_60630).
(8) Coproporphyrin III => Fe-coproporphyrin III. Fe-coproporphyrin III + 2 H+ <=> Coproporphyrin III + Fe2+ (R11329, EC 4.99.1.9). Catalysed by protoporphyrin/coproporphyrin ferrochelatase: hemH (Mal15_03940).
(9) Fe-coproporphyrin III => Heme. Fe-coproporphyrin III + 2 Hydrogen peroxide <=> Heme + 2 CO2 + 4 H2O (R11522, EC 1.3.98.5). Catalysed by hydrogen peroxide-dependent heme synthase: Mal15_08820.

Reaction sequence 2:
(1) Chorismate => 3-[(1-Carboxyvinyl)oxy]benzoate. Chorismate <=> 3-[(1-Carboxyvinyl)oxy]benzoate + H2O (R10666, EC 4.2.1.151). Catalysed by chorismate dehydratase: mqnA (Mal15_11990).
(2) 3-[(1-Carboxyvinyl)oxy]benzoate => 6-Amino-6-deoxyfutalosine. S-Adenosyl-L-methionine + 3-[(1-Carboxyvinyl)oxy]benzoate + H2O <=> 6-Amino-6-deoxyfutalosine + L-Methionine + HCO3- (R10667, EC 2.5.1.120). Catalysed by aminodeoxyfutalosine synthase: mqnE_2 (Mal15_39770).
(3) 6-Amino-6-deoxyfutalosine => Futalosine. 6-Amino-6-deoxyfutalosine + H2O <=> Futalosine + Ammonia (R10695, EC 3.5.4.40). Catalysed by aminodeoxyfutalosine deaminase: Mal15_52980.
(4) Futalosine => Dehypoxanthine futalosine. Futalosine + H2O <=> Dehypoxanthine futalosine + Hypoxanthine (R08587, EC 3.2.2.26). Catalysed by futalosine hydrolase: mqnB (Mal15_09060).
(5) Dehypoxanthine futalosine => Cyclic dehypoxanthine futalosine. Dehypoxanthine futalosine + S-Adenosyl-L-methionine <=> Cyclic dehypoxanthine futalosine + 5'-Deoxyadenosine + L-Methionine (R08588, EC 1.21.98.1). Catalysed by cyclic dehypoxanthinyl futalosine synthase: mqnE_1 (Mal15_11980).
(6) Cyclic dehypoxanthine futalosine => 1,4-Dihydroxy-6-naphthoate. Cyclic dehypoxanthine futalosine <=> 1,4-Dihydroxy-6-naphthoate + Glycerone (R08589, EC 4.1.99.29). Catalysed by 5,8-dihydroxy-2-naphthoate synthase: mqnD (Mal15_09070).

Reaction sequence 3:
(1) UMP <=> UDP. ATP + UMP <=> ADP + UDP (R00158, EC 2.7.4.22). Catalysed by uridylate kinase: pyrH (Mal15_11340).
(2) UDP <=> UTP. ATP + UDP <=> ADP + UTP (R00156, EC 2.7.4.6). Catalysed by nucleoside-diphosphate kinase: ndk (Mal15_39650).
(3) UTP => CTP. ATP + UTP + Ammonia <=> ADP + Orthophosphate + CTP (R00571, EC 6.3.4.2). Catalysed by CTP synthase: pyrG (Mal15_61360). Alternatively: ATP + UTP + L-Glutamine + H2O <=> ADP + Orthophosphate + CTP + L-Glutamate (R00573, EC 6.3.4.2). Catalysed by CTP synthase: pyrG.
(4) CTP <=> CDP. ATP + CDP <=> ADP + CTP (R00570, EC 2.7.4.6). Catalysed by nucleoside-diphosphate kinase: ndk.

Reaction sequence 4:
(1) L-Aspartate => Iminoaspartate. L-Aspartate + Oxygen <=> Iminoaspartate + Hydrogen peroxide (R00481, EC 1.4.3.16). Catalysed by L-aspartate oxidase: nadB (Mal15_30530).
(2) Iminoaspartate => Quinolinate. Quinolinate + 2 H2O + Orthophosphate <=> Iminoaspartate + Glycerone phosphate (R04292, EC 2.5.1.72). Catalysed by quinolinate synthase: nadA (Mal15_39100).
(3) Quinolinate => Nicotinate D-ribonucleotide. Nicotinate D-ribonucleotide + Diphosphate + CO2 <=> Quinolinate + 5-Phospho-alpha-D-ribose 1-diphosphate (R03348, EC 2.4.2.19). Catalysed by nicotinate-nucleotide pyrophosphorylase (carboxylating): nadC (Mal15_10420).
(4) Nicotinate D-ribonucleotide => Deamino-NAD+. ATP + Nicotinate D-ribonucleotide <=> Diphosphate + Deamino-NAD+ (R03005, EC 2.7.7.18). Catalysed by nicotinate-nucleotide adenylyltransferase: nadD (Mal15_65840).
(5) Deamino-NAD+ => NAD+. ATP + Deamino-NAD+ + L-Glutamine + H2O <=> AMP + Diphosphate + NAD+ + L-Glutamate (R00257, EC 6.3.5.1). Catalysed by NAD+ synthase (glutamine-hydrolysing): nadE (Mal15_45930).

Reaction sequence 5:
(1) Pantothenate => D-4'-Phosphopantothenate. ATP + Pantothenate <=> ADP + D-4'-Phosphopantothenate (R03018, EC 2.7.1.33). Catalysed by type III pantothenate kinase: coaX (Mal15_05410).
(2) D-4'-Phosphopantothenate => (R)-4'-Phosphopantothenoyl-L-cysteine. CTP + D-4'-Phosphopantothenate + L-Cysteine <=> CMP + Diphosphate + (R)-4'-Phosphopantothenoyl-L-cysteine (R04231, EC 6.3.2.5). Catalysed by phosphopantothenoylcysteine decarboxylase / phosphopantothenate---cysteine ligase: coaBC_1 (Mal15_31910).
(3) (R)-4'-Phosphopantothenoyl-L-cysteine => Pantetheine 4'-phosphate. (R)-4'-Phosphopantothenoyl-L-cysteine <=> Pantetheine 4'-phosphate + CO2 (R03269, EC 4.1.1.36). Catalysed by phosphopantothenoylcysteine decarboxylase / phosphopantothenate---cysteine ligase: coaBC_1.
(4) Pantetheine 4'-phosphate => Dephospho-CoA. ATP + Pantetheine 4'-phosphate <=> Diphosphate + Dephospho-CoA (R03035, EC 2.7.7.3). Catalysed by pantetheine-phosphate adenylyltransferase: coaD (Mal15_21120).
(5) Dephospho-CoA => CoA. ATP + Dephospho-CoA <=> ADP + CoA (R00130, EC 2.7.1.24). Catalysed by dephospho-CoA kinase: coaE (Mal15_38970).

Reaction sequence 6:
(1) Pimeloyl-[acyl-carrier protein] => 8-Amino-7-oxononanoate. Pimeloyl-[acyl-carrier protein] + L-Alanine <=> 8-Amino-7-oxononanoate + Acyl-carrier protein + CO2 (R10124, EC 2.3.1.47). Catalysed by 8-amino-7-oxononanoate synthase: bioF_1 (Mal15_03710).
(2) New starting compound: Pimeloyl-CoA => 8-Amino-7-oxononanoate. Pimeloyl-CoA + L-Alanine <=> 8-Amino-7-oxononanoate + CoA + CO2 (R03210, EC 2.3.1.47). Catalysed by 8-amino-7-oxononanoate synthase: bioF_1.
(3) 8-Amino-7-oxononanoate => 7,8-Diaminononanoate. S-Adenosyl-L-methionine + 8-Amino-7-oxononanoate <=> S-Adenosyl-4-methylthio-2-oxobutanoate + 7,8-Diaminononanoate (R03231, EC 2.6.1.62). Catalysed by adenosylmethionine---8-amino-7-oxononanoate aminotransferase: bioA (Mal15_40990).
(4) 7,8-Diaminononanoate => Dethiobiotin. ATP + 7,8-Diaminononanoate + CO2 <=> ADP + Orthophosphate + Dethiobiotin (R03182, EC 6.3.3.3). Catalysed by dethiobiotin synthetase: bioD1 (Mal15_34050).
(5) Dethiobiotin => Biotin. Dethiobiotin + Sulfur donor + 2 S-Adenosyl-L-methionine + 2 e- + 2 H+ <=> Biotin + 2 L-Methionine + 2 5'-Deoxyadenosine (R01078, EC 2.8.1.6). Catalysed by biotin synthase: bioB (Mal15_41250).

Reaction sequence 7:
(1) GTP => (8S)-3',8-Cyclo-7,8-dihydroguanosine 5'-triphosphate. GTP + S-Adenosyl-L-methionine + Reduced acceptor <=> (8S)-3',8-Cyclo-7,8-dihydroguanosine 5'-triphosphate + 5'-Deoxyadenosine + L-Methionine + Acceptor (R09394, EC 4.1.99.22). Catalysed by GTP 3',8-cyclase: moaA_1 (Mal15_45810).
(2) (8S)-3',8-Cyclo-7,8-dihydroguanosine 5'-triphosphate => Precursor Z. (8S)-3',8-Cyclo-7,8-dihydroguanosine 5'-triphosphate + H2O <=> Precursor Z + Diphosphate (R11372, EC 4.6.1.17). Catalysed by cyclic pyranopterin monophosphate synthase: moaC (Mal15_48940).
(3) Precursor Z => Molybdopterin. Precursor Z + 2 Thiocarboxy-[sulfur-carrier protein] <=> Molybdopterin + 2 Sulfur-carrier protein (R09395, EC 2.8.1.12). Catalysed by molybdopterin synthase catalytic subunit: moaE (Mal15_12740).
(4) Molybdopterin => Adenylated molybdopterin. ATP + Molybdopterin <=> Diphosphate + Adenylated molybdopterin (R09726, EC 2.7.7.75). Catalysed by molybdopterin adenylyltransferase: mog (Mal15_27720).
(5) Adenylated molybdopterin => Molybdoenzyme molybdenum cofactor. Adenylated molybdopterin + Molybdate <=> Molybdoenzyme molybdenum cofactor + AMP + H2O (R09735, EC 2.10.1.1). Catalysed by molybdopterin molybdotransferase: moeA (Mal15_00080).

Reaction sequence 8:
(1) IMP => N6-(1,2-Dicarboxyethyl)-AMP. GTP + IMP + L-Aspartate <=> GDP + Orthophosphate + N6-(1,2-Dicarboxyethyl)-AMP (R01135, EC 6.3.4.4). Catalysed by adenylosuccinate synthase: purA (Mal15_26270).
(2) N6-(1,2-Dicarboxyethyl)-AMP => AMP. N6-(1,2-Dicarboxyethyl)-AMP <=> Fumarate + AMP (R01083, EC 4.3.2.2). Catalysed by adenylosuccinate lyase: purB (Mal15_07470).
(3) AMP => ADP. ATP + AMP <=> 2 ADP (R00127, EC 2.7.4.3). Catalysed by adenylate kinase: adk_1 (Mal15_03300), adk_2 (Mal15_13550), adk_3 (Mal15_38730).
(4) ADP => ATP. ATP + NDP <=> ADP + Nucleoside triphosphate (R00331, EC 2.7.4.6). Catalysed by nucleoside-diphosphate kinase: ndk.

Reaction sequence 9 (genes listed for only part of it):
(1) L-Glutamate => L-Glutamyl-tRNA(Glu). tRNA(Glu) + L-Glutamate + ATP <=> L-Glutamyl-tRNA(Glu) + Diphosphate + AMP (R05578, EC 6.1.1.17). Catalysed by glutamyl-tRNA synthetase: gltX_1 (Mal15_03750), gltX_2 (Mal15_39810).
(2) L-Glutamyl-tRNA(Glu) => (S)-4-Amino-5-oxopentanoate. Reaction R04109 (hemA), as in step 1 of reaction sequence 1.
(3) (S)-4-Amino-5-oxopentanoate => 5-Aminolevulinate. Reaction R02272 (hemL), as in step 2 of reaction sequence 1.
(4) 5-Aminolevulinate => Porphobilinogen. Reaction R00036 (hemB), as in step 3 of reaction sequence 1.
(5) Porphobilinogen => Hydroxymethylbilane. Reaction R00084 (hemC), as in step 4 of reaction sequence 1.
(6) Hydroxymethylbilane => Uroporphyrinogen III. Reaction R03165 (nasF), as in step 5 of reaction sequence 1.
(7) Uroporphyrinogen III => Coproporphyrinogen III. Reaction R03197 (hemE), as in step 6 of reaction sequence 1.
(8) Coproporphyrinogen III => Protoporphyrinogen IX. Reaction R03220 or R06895. No gene is listed for this step.
(9) Protoporphyrinogen IX => Protoporphyrin. Protoporphyrinogen IX + 3 Oxygen <=> Protoporphyrin + 3 Hydrogen peroxide (R03222, EC 1.3.3.4). Catalysed by protoporphyrinogen/coproporphyrinogen III oxidase: hemY_2. Alternatively: Protoporphyrinogen IX + 3 Quinone <=> Protoporphyrin + 3 Hydroquinone (R09489, EC 1.3.5.3). Catalysed by menaquinone-dependent protoporphyrinogen oxidase: hemG (Mal15_30250).
(10) Protoporphyrin => Heme. Protoporphyrin + Fe2+ <=> Heme + 2 H+ (R00310, EC 4.98.1.1). Catalysed by protoporphyrin/coproporphyrin ferrochelatase: hemH.

Reaction sequence 10 (genes listed for only part of it):
(1) GTP => 2,5-Diamino-6-(5-phospho-D-ribosylamino)pyrimidin-4(3H)-one. GTP + 4 H2O <=> Formate + 2,5-Diamino-6-(5-phospho-D-ribosylamino)pyrimidin-4(3H)-one + 2 Orthophosphate (R00425, EC 3.5.4.25). Catalysed by 3,4-dihydroxy 2-butanone 4-phosphate synthase / GTP cyclohydrolase II: ribBA (Mal15_01830).
(2) 2,5-Diamino-6-(5-phospho-D-ribosylamino)pyrimidin-4(3H)-one => 5-Amino-6-(5'-phosphoribosylamino)uracil. 2,5-Diamino-6-(5-phospho-D-ribosylamino)pyrimidin-4(3H)-one + H2O <=> 5-Amino-6-(5'-phosphoribosylamino)uracil + Ammonia (R03459, EC 3.5.4.26). Catalysed by diaminohydroxyphosphoribosylaminopyrimidine deaminase / 5-amino-6-(5-phosphoribosylamino)uracil reductase: ribD (Mal15_49810).
(3) 5-Amino-6-(5'-phosphoribosylamino)uracil => 5-Amino-6-(5'-phospho-D-ribitylamino)uracil. 5-Amino-6-(5'-phospho-D-ribitylamino)uracil + NADP+ <=> 5-Amino-6-(5'-phosphoribosylamino)uracil + NADPH + H+ (R03458, EC 1.1.1.193). Catalysed by diaminohydroxyphosphoribosylaminopyrimidine deaminase / 5-amino-6-(5-phosphoribosylamino)uracil reductase: ribD.
(4) 5-Amino-6-(5'-phospho-D-ribitylamino)uracil => 5-Amino-6-(1-D-ribitylamino)uracil. Reaction R07280. No gene is listed for this step.
(5) New starting compound: D-Ribulose 5-phosphate => L-3,4-Dihydroxybutan-2-one 4-phosphate. D-Ribulose 5-phosphate <=> L-3,4-Dihydroxybutan-2-one 4-phosphate + Formate (R07281, EC 4.1.99.12). Catalysed by 3,4-dihydroxy 2-butanone 4-phosphate synthase / GTP cyclohydrolase II: ribBA.
(6) 5-Amino-6-(1-D-ribitylamino)uracil + L-3,4-Dihydroxybutan-2-one 4-phosphate => 6,7-Dimethyl-8-(D-ribityl)lumazine. 5-Amino-6-(1-D-ribitylamino)uracil + L-3,4-Dihydroxybutan-2-one 4-phosphate <=> 6,7-Dimethyl-8-(D-ribityl)lumazine + 2 H2O + Orthophosphate (R04457, EC 2.5.1.78). Catalysed by 6,7-dimethyl-8-ribityllumazine synthase: ribH (Mal15_38990).
(7) 6,7-Dimethyl-8-(D-ribityl)lumazine => Riboflavin. 2 6,7-Dimethyl-8-(D-ribityl)lumazine <=> Riboflavin + 5-Amino-6-(1-D-ribitylamino)uracil (R00066, EC 2.5.1.9). Catalysed by riboflavin synthase: ribE (Mal15_27670).
(8) Riboflavin => FMN. ATP + Riboflavin <=> ADP + FMN (R00549, EC 2.7.1.26). Catalysed by riboflavin kinase / FMN adenylyltransferase: ribF (Mal15_07500).
(9) FMN => FAD. ATP + FMN <=> Diphosphate + FAD (R00161, EC 2.7.7.2). Catalysed by riboflavin kinase / FMN adenylyltransferase: ribF.

Reaction sequence 11:
(1) L-Glutamine => Carbamoyl phosphate. 2 ATP + L-Glutamine + HCO3- + H2O <=> 2 ADP + Orthophosphate + L-Glutamate + Carbamoyl phosphate (R00575, EC 6.3.5.5). Catalysed by carbamoyl-phosphate synthase large subunit: carB (Mal15_33930); carbamoyl-phosphate synthase small subunit: carA (Mal15_34170).
(2) Carbamoyl phosphate => N-Carbamoyl-L-aspartate. Carbamoyl phosphate + L-Aspartate <=> Orthophosphate + N-Carbamoyl-L-aspartate (R01397, EC 2.1.3.2). Catalysed by aspartate carbamoyltransferase catalytic subunit: pyrB_1 (Mal15_24550), pyrB_2 (Mal15_41750).
(3) N-Carbamoyl-L-aspartate => (S)-Dihydroorotate. (S)-Dihydroorotate + H2O <=> N-Carbamoyl-L-aspartate (R01993, EC 3.5.2.3). Catalysed by dihydroorotase: Mal15_24100, pyrC_1 (Mal15_24560), pyrC_2 (Mal15_54530).
(4) (S)-Dihydroorotate => Orotate. (S)-Dihydroorotate + Fumarate <=> Orotate + Succinate (R01867, EC 1.3.98.1). Catalysed by dihydroorotate dehydrogenase (fumarate): pyrDB (Mal15_18870), preA_2 (Mal15_21640), preA_3 (Mal15_42780). Alternatively: (S)-Dihydroorotate + Quinone <=> Orotate + Hydroquinone (R01868, EC 1.3.5.2). Catalysed by dihydroorotate dehydrogenase: pyrD_1 (Mal15_12840). Alternatively: (S)-Dihydroorotate + NAD+ <=> Orotate + H+ + NADH (R01869, EC 1.3.1.14). Catalysed by dihydroorotate dehydrogenase electron transfer subunit: pyrK_1 (Mal15_09380); dihydroorotate dehydrogenase (NAD+) catalytic subunit: pyrD_2 (Mal15_31920).
(5) Orotate + 5-Phospho-alpha-D-ribose 1-diphosphate => Orotidine 5'-phosphate. Orotidine 5'-phosphate + Diphosphate <=> Orotate + 5-Phospho-alpha-D-ribose 1-diphosphate (R01870, EC 2.4.2.10). Catalysed by orotate phosphoribosyltransferase: pyrE (Mal15_15480).
(6) Orotidine 5'-phosphate => UMP. Orotidine 5'-phosphate <=> UMP + CO2 (R00965, EC 4.1.1.23). Catalysed by orotidine-5'-phosphate decarboxylase: Mal15_58680.

Reaction sequence 12 (genes listed for only part of it):
(1) Malonyl-[acyl-carrier protein] => Malonyl-[acp] methyl ester. Reaction R09543. No gene is listed for this step.
(2) Malonyl-[acp] methyl ester => 3-Ketoglutaryl-[acp] methyl ester. Malonyl-[acp] methyl ester + Malonyl-[acyl-carrier protein] <=> 3-Ketoglutaryl-[acp] methyl ester + CO2 + Acyl-carrier protein (R10115, EC 2.3.1.179, 2.3.1.41). Catalysed by 3-oxoacyl-[acyl-carrier-protein] synthase I: Mal15_25140; 3-oxoacyl-[acyl-carrier-protein] synthase II: fabF_1 (Mal15_03910), fabF_2 (Mal15_08030), fabF_3 (Mal15_09580), fabF_4 (Mal15_11560), fabF_5 (Mal15_37330), fabF_6 (Mal15_52790).
(3) 3-Ketoglutaryl-[acp] methyl ester => 3-Hydroxyglutaryl-[acp] methyl ester. 3-Ketoglutaryl-[acp] methyl ester + NADPH + H+ <=> 3-Hydroxyglutaryl-[acp] methyl ester + NADP+ (R10116, EC 1.1.1.100). Catalysed by 3-oxoacyl-[acyl-carrier protein] reductase: fabG_1 (Mal15_03890), fabG_3 (Mal15_33730), fabG_6 (Mal15_48350).
(4) 3-Hydroxyglutaryl-[acp] methyl ester => Enoylglutaryl-[acp] methyl ester. 3-Hydroxyglutaryl-[acp] methyl ester <=> Enoylglutaryl-[acp] methyl ester + H2O (R10117, EC 4.2.1.59). Catalysed by 3-hydroxyacyl-[acyl-carrier-protein] dehydratase: fabZ_1 (Mal15_00240), fabZ_2 (Mal15_40020), fabZ_3 (Mal15_52800), fabZ_4 (Mal15_52820).
(5) Enoylglutaryl-[acp] methyl ester => Glutaryl-[acp] methyl ester. Enoylglutaryl-[acp] methyl ester + NADPH + H+ <=> Glutaryl-[acp] methyl ester + NADP+ (R10118, EC 1.3.1.10). Catalysed by enoyl-[acyl-carrier protein] reductase I: fabI_1 (Mal15_40010), fabI_2 (Mal15_52000).
(6) Glutaryl-[acp] methyl ester => 3-Ketopimeloyl-[acp] methyl ester. Glutaryl-[acp] methyl ester + Malonyl-[acyl-carrier protein] <=> 3-Ketopimeloyl-[acp] methyl ester + CO2 + Acyl-carrier protein (R10119, EC 2.3.1.179, 2.3.1.41). Catalysed by 3-oxoacyl-[acyl-carrier-protein] synthase I: Mal15_25140; 3-oxoacyl-[acyl-carrier-protein] synthase II: fabF_1, fabF_2, fabF_3, fabF_4, fabF_5, fabF_6.
(7) 3-Ketopimeloyl-[acp] methyl ester => 3-Hydroxypimeloyl-[acp] methyl ester. 3-Ketopimeloyl-[acp] methyl ester + NADPH + H+ <=> 3-Hydroxypimeloyl-[acp] methyl ester + NADP+ (R10120, EC 1.1.1.100). Catalysed by 3-oxoacyl-[acyl-carrier protein] reductase: fabG_1, fabG_3, fabG_6.
(8) 3-Hydroxypimeloyl-[acp] methyl ester => Enoylpimeloyl-[acp] methyl ester. 3-Hydroxypimeloyl-[acp] methyl ester <=> Enoylpimeloyl-[acp] methyl ester + H2O (R10121, EC 4.2.1.59). Catalysed by 3-hydroxyacyl-[acyl-carrier-protein] dehydratase: fabZ_1, fabZ_2, fabZ_3, fabZ_4.
(9) Enoylpimeloyl-[acp] methyl ester => Pimeloyl-[acyl-carrier protein] methyl ester. Enoylpimeloyl-[acp] methyl ester + NADPH + H+ <=> Pimeloyl-[acyl-carrier protein] methyl ester + NADP+ (R10122, EC 1.3.1.10). Catalysed by enoyl-[acyl-carrier protein] reductase I: fabI_1, fabI_2.
(10) Pimeloyl-[acyl-carrier protein] methyl ester => Pimeloyl-[acyl-carrier protein]. Reaction R09725. No gene is listed for this step.

Reaction sequence 13 (genes listed for only part of it):
(1) Sulfur-carrier protein => Adenylyl-[sulfur-carrier protein]. Reaction R07459. No gene is listed for this step.
(2) Adenylyl-[sulfur-carrier protein] => Thiocarboxy-[sulfur-carrier protein]. Reaction R07461. No gene is listed for this step.
(3) New starting compound: Glycine => Iminoglycine. Glycine + Oxygen <=> Iminoglycine + Hydrogen peroxide (R07463, EC 1.4.3.19). Catalysed by glycine oxidase: thiO (Mal15_61010).

This pathway is Biosynthesis of cofactors - Stieleria maiorica.
KEGG pathway smam01240
Class: Pathway map
